Cardiolipin Biosynthesis CL(a-15:0/i-16:0/i-17:0/18:0) (SMP0441533)

Organism: Homo sapiens
Category: Metabolite Pathway / Metabolic

Description:
Cardiolipin (CL) is an important component of the inner mitochondrial membrane where it constitutes about 20% of the total lipid composition. It is essential for the optimal function of numerous enzymes that are involved in mitochondrial energy metabolism (Wikipedia). Cardiolipin biosynthesis occurs mainly in the mitochondria, but there also exists an alternative synthesis route for CDP-diacylglycerol that takes place in the endoplasmic reticulum. This second route may supplement this pathway. All membrane-localized enzymes are coloured dark green in the image. First, dihydroxyacetone phosphate (or glycerone phosphate) from glycolysis is used by the cytosolic enzyme glycerol-3-phosphate dehydrogenase [NAD(+)] to synthesize sn-glycerol 3-phosphate. Second, the mitochondrial outer membrane enzyme glycerol-3-phosphate acyltransferase esterifies an acyl-group to the sn-1 position of sn-glycerol 3-phosphate to form 1-acyl-sn-glycerol 3-phosphate (lysophosphatidic acid or LPA). Third, the enzyme 1-acyl-sn-glycerol-3-phosphate acyltransferase converts LPA into phosphatidic acid (PA or 1,2-diacyl-sn-glycerol 3-phosphate) by esterifying an acyl-group to the sn-2 position of the glycerol backbone. PA is then transferred to the inner mitochondrial membrane to continue cardiolipin synthesis. Fourth, magnesium-dependent phosphatidate cytidylyltransferase catalyzes the conversion of PA into CDP-diacylglycerol. Fifth, CDP-diacylglycerol--glycerol-3-phosphate 3-phosphatidyltransferase synthesizes phosphatidylglycerophosphate (PGP). Sixth, phosphatidylglycerophosphatase and protein-tyrosine phosphatase dephosphorylates PGP to form phosphatidylglycerol (PG). Last, cardiolipin synthase catalyzes the synthesis of cardiolipin by transferring a phosphatidyl group from a second CDP-diacylglycerol to PG. It requires a divalent metal cation cofactor.

References:
PMID 16678169, PMID 21173190, PMID 22409430, PMID 16460752, PMID 24549054, PMID 7772607, PMID 14702039, PMID 17974005